Anaplerotic Reactions in Klebsiella pneumoniae subsp. pneumoniae MGH 78578
Subsystem of Published model iYL1228, a genome-scale metabolic model of Klebsiella pneumoniae subsp. pneumoniae MGH 78578. It holds 8 reactions and 9 genes.
The model file names no subsystems; reactions are grouped by the subsystem or pathway that their identifiers have in BiGG, VMH, KEGG or MetaCyc, so a group may be only a fragment of its pathway.

1. Isocitrate lyase (ICL), EC 4.1.3.1
   Isocitrate → Glyoxylate + Succinate  (cytoplasm)
   Genes: KPN_04396

2. malate synthase (MALS), EC 2.3.3.9
   Acetyl-CoA + Glyoxylate + H2O → CoA + H+ + L-Malate  (cytoplasm)
   Genes: KPN_04395

3. malic enzyme (NAD) (ME1), EC 1.1.1.38, 1.1.1.39
   L-Malate + NAD+ → CO2 + NADH + Pyruvate  (cytoplasm)
   Genes: KPN_01847

4. malic enzyme (NADP) (ME2), EC 1.1.1.40
   L-Malate + NADP+ → CO2 + NADPH + Pyruvate  (cytoplasm)
   Genes: KPN_02797

5. inorganic diphosphatase (PPA), EC 3.6.1.1
   H2O + Diphosphate → H+ + 2 Phosphate  (cytoplasm)
   Genes: KPN_04621 or KPN_03106 or KPN_02827

6. inorganic triphosphatase (PPA2), EC 3.6.1.25
   H2O + Inorganic triphosphate → H+ + Phosphate + Diphosphate  (cytoplasm)
   Genes: KPN_02827 or KPN_03106

7. phosphoenolpyruvate carboxylase (PPC), EC 4.1.1.31
   CO2 + H2O + Phosphoenolpyruvate → H+ + Oxaloacetate + Phosphate  (cytoplasm)
   Genes: KPN_04245

8. phosphoenolpyruvate carboxykinase (PPCK), EC 4.1.1.49
   ATP + Oxaloacetate → ADP + CO2 + Phosphoenolpyruvate  (cytoplasm)
   Genes: KPN_03773